A KEGG organism pathway
Organism: Bradyrhizobium sediminis (Prokaryotes > Bacteria > Alphaproteobacteria > Bradyrhizobium)
The steps and any description are KEGG's general ones. This genome's genes are matched to them by orthology.
Only part of this genome's gene assignments is listed here. (part 5 of 6)

[Further reactions]
  2-Chloro-3-oxoadipate <=> 2,5-Dichloro-4-oxohex-2-enedioate. 2,5-Dichloro-4-oxohex-2-enedioate + 2 NADH + 2 H+ <=> 2-Chloro-3-oxoadipate + Hydrochloric acid + 2 NAD+ (R06848, EC 1.3.1.32). Catalysed by maleylacetate reductase: KMZ68_02990.
  2,5-Dichloro-4-oxohex-2-enedioate <=> 2,5-Dichloro-carboxymethylenebut-2-en-4-olide. 2,5-Dichloro-carboxymethylenebut-2-en-4-olide + H2O <=> 2,5-Dichloro-4-oxohex-2-enedioate (R06835, EC 3.1.1.45). Catalysed by carboxymethylenebutenolidase: KMZ68_21760.
  L-Glutamate <=> L-Glutamine. L-Glutamine + H2O <=> L-Glutamate + Ammonia (R00256, EC 3.5.1.2, 6.3.5.5). Catalysed by glutaminase: glsA (KMZ68_14680); carbamoyl-phosphate synthase large subunit: carB; carbamoyl-phosphate synthase small subunit: carA; phosphoribosylformylglycinamidine synthase subunit PurQ / glutaminase: purQ.
  L-Glutamate <=> D-Glutamate (R00260, EC 5.1.1.3). Catalysed by glutamate racemase: murI (KMZ68_17675).
  2-Oxoglutarate <=> L-Glutamate. 2 L-Glutamate + NADP+ <=> L-Glutamine + 2-Oxoglutarate + NADPH + H+ (R00114, EC 1.4.1.13). Catalysed by glutamate synthase (NADPH) large chain: gltB.
  L-Glutamate <=> (S)-1-Pyrroline-5-carboxylate. (S)-1-Pyrroline-5-carboxylate + NAD+ + 2 H2O <=> L-Glutamate + NADH + H+ (R00707, EC 1.2.1.88). Catalysed by RHH-type transcriptional regulator, proline utilization regulon repressor / proline dehydrogenase / delta 1-pyrroline-5-carboxylate dehydrogenase: putA.
  Glyoxylate <=> Glycolate. Glycolate + NADP+ <=> Glyoxylate + NADPH + H+ (R00465, EC 1.1.1.79). Catalysed by glyoxylate/hydroxypyruvate reductase: KMZ68_22810.
  (4R)-4-Hydroxy-2-oxoglutarate <=> L-erythro-4-Hydroxyglutamate. L-erythro-4-Hydroxyglutamate + 2-Oxoglutarate <=> (4R)-4-Hydroxy-2-oxoglutarate + L-Glutamate (R05052, EC 2.6.1.1). Catalysed by aspartate aminotransferase: KMZ68_21490.
  L-erythro-4-Hydroxyglutamate <=> L-1-Pyrroline-3-hydroxy-5-carboxylate. L-1-Pyrroline-3-hydroxy-5-carboxylate + NAD+ + 2 H2O <=> L-erythro-4-Hydroxyglutamate + NADH + H+ (R04444, EC 1.2.1.88). Catalysed by RHH-type transcriptional regulator, proline utilization regulon repressor / proline dehydrogenase / delta 1-pyrroline-5-carboxylate dehydrogenase: putA.
  L-erythro-4-Hydroxyglutamate <=> L-1-Pyrroline-3-hydroxy-5-carboxylate. L-1-Pyrroline-3-hydroxy-5-carboxylate + NADP+ + 2 H2O <=> L-erythro-4-Hydroxyglutamate + NADPH + H+ (R04445, EC 1.2.1.88). Catalysed by RHH-type transcriptional regulator, proline utilization regulon repressor / proline dehydrogenase / delta 1-pyrroline-5-carboxylate dehydrogenase: putA.
  L-erythro-4-Hydroxyglutamate <=> L-4-Hydroxyglutamate semialdehyde. L-erythro-4-Hydroxyglutamate + NADH + H+ <=> L-4-Hydroxyglutamate semialdehyde + NAD+ + H2O (R05051, EC 1.2.1.88). Catalysed by RHH-type transcriptional regulator, proline utilization regulon repressor / proline dehydrogenase / delta 1-pyrroline-5-carboxylate dehydrogenase: putA.
  (4R)-4-Hydroxy-2-oxoglutarate <=> L-erythro-4-Hydroxyglutamate. D-Aspartate + (4R)-4-Hydroxy-2-oxoglutarate <=> Oxaloacetate + L-erythro-4-Hydroxyglutamate (R05053, EC 2.6.1.21). Catalysed by D-alanine transaminase: KMZ68_22380.
  Glyoxylate <=> Glycolate. Glycolate + Acceptor <=> Glyoxylate + Reduced acceptor (R00476, EC 1.1.99.14). Catalysed by glycolate dehydrogenase FAD-linked subunit: KMZ68_22195; glycolate dehydrogenase FAD-binding subunit: KMZ68_22190; glycolate dehydrogenase iron-sulfur subunit: glcF.
  L-Serine + Glyoxylate <=> Glycine + Hydroxypyruvate. L-Serine + Pyruvate <=> Hydroxypyruvate + L-Alanine (R00585, EC 2.6.1.51). Catalysed by alanine-glyoxylate transaminase / serine-glyoxylate transaminase / serine-pyruvate transaminase: KMZ68_02330, KMZ68_19155.
  Oxaloacetate <=> Pyruvate. Oxaloacetate <=> Pyruvate + CO2 (R00217, EC 4.1.1.112). Catalysed by oxaloacetate decarboxylase: KMZ68_16220.
  Pyruvate <=> (S)-Lactate. (S)-Lactate + 2 Ferricytochrome c <=> Pyruvate + 2 Ferrocytochrome c + 2 H+ (R00196, EC 1.1.2.3). Catalysed by L-lactate dehydrogenase (cytochrome): KMZ68_21305, KMZ68_21460.
  Acetate <=> Acetyl adenylate. ATP + Acetate <=> Diphosphate + Acetyl adenylate (R00316, EC 6.2.1.1). Catalysed by acetyl-CoA synthetase: acs, KMZ68_05545, acsA, KMZ68_11390.
  Acetyl adenylate <=> Acetyl-CoA. Acetyl adenylate + CoA <=> AMP + Acetyl-CoA (R00236, EC 6.2.1.1). Catalysed by acetyl-CoA synthetase: acs, KMZ68_05545, acsA, KMZ68_11390.
  Acetaldehyde <=> Acetate. Acetaldehyde + NAD+ + H2O <=> Acetate + NADH + H+ (R00710, EC 1.2.1.3). Catalysed by aldehyde dehydrogenase (NAD+): KMZ68_09055.
  Methylphosphonate <=> alpha-D-Ribose 1-methylphosphonate 5-triphosphate. ATP + Methylphosphonate <=> alpha-D-Ribose 1-methylphosphonate 5-triphosphate + Adenine (R10185, EC 2.7.8.37). Catalysed by alpha-D-ribose 1-methylphosphonate 5-triphosphate synthase subunit PhnL: phnL (KMZ68_13120); alpha-D-ribose 1-methylphosphonate 5-triphosphate synthase subunit PhnH: phnH (KMZ68_13100); alpha-D-ribose 1-methylphosphonate 5-triphosphate synthase subunit PhnG: phnG (KMZ68_13095).
  alpha-D-Ribose 1-methylphosphonate 5-triphosphate <=> alpha-D-Ribose 1-methylphosphonate 5-phosphate. alpha-D-Ribose 1-methylphosphonate 5-triphosphate + H2O <=> alpha-D-Ribose 1-methylphosphonate 5-phosphate + Diphosphate (R10186, EC 3.6.1.63). Catalysed by alpha-D-ribose 1-methylphosphonate 5-triphosphate diphosphatase: KMZ68_13125.
  alpha-D-Ribose 1,2-cyclic phosphate 5-phosphate <=> D-Ribose 1,5-bisphosphate. alpha-D-Ribose 1,2-cyclic phosphate 5-phosphate + H2O <=> D-Ribose 1,5-bisphosphate (R10205, EC 3.1.4.55). Catalysed by phosphoribosyl 1,2-cyclic phosphate phosphodiesterase: KMZ68_13725.
  D-Ribose 1,5-bisphosphate <=> 5-Phospho-alpha-D-ribose 1-diphosphate. D-Ribose 1,5-bisphosphate + ATP <=> 5-Phospho-alpha-D-ribose 1-diphosphate + ADP (R06836, EC 2.7.4.23). Catalysed by ribose 1,5-bisphosphokinase: phnN (KMZ68_13130).
  (S)-Lactate <=> Lactoyl-CoA. Lactoyl-CoA + Propanoate <=> (S)-Lactate + Propanoyl-CoA (R01449, EC 2.8.3.1). Catalysed by propionate CoA-transferase: KMZ68_25640.
  Pyruvate <=> (R)-Lactate. (R)-Lactate + 2 Ferricytochrome c <=> Pyruvate + 2 Ferrocytochrome c + 2 H+ (R00197, EC 1.1.2.4). Catalysed by D-lactate dehydrogenase (cytochrome): KMZ68_20805.
  Acetyl phosphate <=> Acetate. Acetyl phosphate + H2O <=> Acetate + Orthophosphate (R00317, EC 3.6.1.7). Catalysed by acylphosphatase: KMZ68_16215.
  Pyruvate <=> L-Cysteine. L-Cysteine + H2O <=> Hydrogen sulfide + Pyruvate + Ammonia (R00782, EC 4.4.1.13). Catalysed by cysteine-S-conjugate beta-lyase: metC.
  L-Cystine <=> Thiocysteine. L-Cystine + H2O <=> Pyruvate + Ammonia + Thiocysteine (R02408, EC 4.4.1.13). Catalysed by cysteine-S-conjugate beta-lyase: metC.
  L-Cysteate <=> 3-Sulfopyruvate. L-Cysteate + 2-Oxoglutarate <=> 3-Sulfopyruvate + L-Glutamate (R02433, EC 2.6.1.1). Catalysed by aspartate aminotransferase: KMZ68_21490.
  Pyruvate <=> D-Alanine. D-Alanine + 2-Oxoglutarate <=> Pyruvate + D-Glutamate (R01148, EC 2.6.1.21). Catalysed by D-alanine transaminase: KMZ68_22380.
  D-Alanine <=> D-Alanyl-D-alanine. ATP + 2 D-Alanine <=> ADP + Orthophosphate + D-Alanyl-D-alanine (R01150, EC 6.3.2.4). Catalysed by D-alanine-D-alanine ligase: KMZ68_20930.
  Pyruvate <=> D-Alanine. D-Amino acid + Pyruvate <=> 2-Oxo acid + D-Alanine (R01344, EC 2.6.1.21). Catalysed by D-alanine transaminase: KMZ68_22380.
  Pyruvate <=> Mercaptopyruvate. Mercaptopyruvate + Thioredoxin <=> Hydrogen sulfide + Pyruvate + Thioredoxin disulfide (R03105, EC 2.8.1.2). Catalysed by thiosulfate/3-mercaptopyruvate sulfurtransferase: sseA (KMZ68_06760), KMZ68_17895.
  3-Sulfinylpyruvate <=> 3-Sulfino-L-alanine. 3-Sulfino-L-alanine + 2-Oxoglutarate <=> 3-Sulfinylpyruvate + L-Glutamate (R02619, EC 2.6.1.1). Catalysed by aspartate aminotransferase: KMZ68_21490.
  L-Cysteine + [Enzyme]-cysteine <=> [Enzyme]-S-sulfanylcysteine. [Enzyme]-cysteine + L-Cysteine <=> [Enzyme]-S-sulfanylcysteine + L-Alanine (R07460, EC 2.8.1.7). Catalysed by cysteine desulfurase: KMZ68_05260, KMZ68_12675.
  Mercaptopyruvate <=> L-Cysteine. L-Cysteine + 2-Oxoglutarate <=> Mercaptopyruvate + Glutamate (R00896, EC 2.6.1.1). Catalysed by aspartate aminotransferase: KMZ68_21490.
  Phosphoenolpyruvate <=> Pyruvate. Nucleoside triphosphate + Pyruvate <=> NDP + Phosphoenolpyruvate (R02320, EC 2.7.1.40). Catalysed by pyruvate kinase: pyk.
  Glyoxylate <=> Glycolate. Glycolate + NAD+ <=> Glyoxylate + NADH + H+ (R00717, EC 1.1.1.26). Catalysed by glyoxylate reductase: KMZ68_00280.
  2-Oxoglutarate <=> Succinyl-CoA. 2-Oxoglutarate + CoA + NAD+ <=> Succinyl-CoA + CO2 + NADH + H+ (R08549, EC 1.2.1.105). Catalysed by 2-oxoglutarate dehydrogenase E1 component: KMZ68_01895; dihydrolipoyl dehydrogenase: KMZ68_01915, lpdA; 2-oxoglutarate dehydrogenase E2 component (dihydrolipoamide succinyltransferase): odhB.
  D-Glutamate <=> D-Glutamine. D-Glutamine + H2O <=> D-Glutamate + Ammonia (R01579, EC 3.5.1.2). Catalysed by glutaminase: glsA; phosphoribosylformylglycinamidine synthase subunit PurQ / glutaminase: purQ.
  (3S)-Citramalyl-CoA <=> (S)-2-Methylmalate. Succinyl-CoA + (S)-2-Methylmalate <=> Succinate + (3S)-Citramalyl-CoA (R03154, EC 2.8.3.22). Catalysed by itaconate CoA-transferase: KMZ68_01075.
  Succinate semialdehyde <=> 2,4-Dihydroxyhept-2-enedioate. Succinate semialdehyde + Pyruvate <=> 2,4-Dihydroxyhept-2-enedioate (R01647, EC 4.1.2.52). Catalysed by 4-hydroxy-2-oxoheptanedioate aldolase: KMZ68_09635.
  2-Methylpropanoyl-CoA <=> 2-Methylprop-2-enoyl-CoA. 2-Methylpropanoyl-CoA + Acceptor <=> 2-Methylprop-2-enoyl-CoA + Reduced acceptor (R02661, EC 1.3.8.7). Catalysed by acyl-CoA dehydrogenase: KMZ68_24980.
  2-Methylprop-2-enoyl-CoA <=> (S)-3-Hydroxyisobutyryl-CoA. 2-Methylprop-2-enoyl-CoA + H2O <=> (S)-3-Hydroxyisobutyryl-CoA (R04224, EC 4.2.1.17). Catalysed by enoyl-CoA hydratase: KMZ68_09895.
  (S)-Methylmalonate semialdehyde <=> Propanoyl-CoA. (S)-Methylmalonate semialdehyde + CoA + NAD+ <=> Propanoyl-CoA + CO2 + NADH + H+ (R00935, EC 1.2.1.27). Catalysed by malonate-semialdehyde dehydrogenase (acetylating) / methylmalonate-semialdehyde dehydrogenase: KMZ68_11370.
  (S)-Methylmalonate semialdehyde <=> Methylmalonate. (S)-Methylmalonate semialdehyde + NAD+ + H2O <=> Methylmalonate + NADH + H+ (R03869, EC 1.2.1.3). Catalysed by aldehyde dehydrogenase (NAD+): KMZ68_09055.
  (S)-Methylmalonate semialdehyde <=> L-3-Aminoisobutanoate. L-Alanine + (S)-Methylmalonate semialdehyde <=> Pyruvate + L-3-Aminoisobutanoate (R04187, EC 2.6.1.18). Catalysed by beta-alanine--pyruvate transaminase: KMZ68_21935.
  2-Methylpropanoyl-CoA <=> [Dihydrolipoyllysine-residue (2-methylpropanoyl)transferase] S-(2-methylpropanoyl)dihydrolipoyllysine. 2-Methylpropanoyl-CoA + Enzyme N6-(dihydrolipoyl)lysine <=> CoA + [Dihydrolipoyllysine-residue (2-methylpropanoyl)transferase] S-(2-methylpropanoyl)dihydrolipoyllysine (R02662, EC 2.3.1.168). Catalysed by 2-oxoisovalerate dehydrogenase E2 component (dihydrolipoyl transacylase): KMZ68_25875.
  D-Phenylalanine <=> Phenylpyruvate. D-Phenylalanine + H2O + Quinone <=> Phenylpyruvate + Ammonia + Hydroquinone (R01374, EC 1.4.5.1). Catalysed by D-amino-acid dehydrogenase: KMZ68_10485.
  Phenylpyruvate <=> 2-Hydroxyphenylacetate. Phenylpyruvate + Oxygen <=> 2-Hydroxyphenylacetate + CO2 (R01372, EC 1.13.11.27). Catalysed by 4-hydroxyphenylpyruvate dioxygenase: hppD.
  D-Phenylalanine <=> Phenylpyruvate. D-Phenylalanine + 2-Oxoglutarate <=> Phenylpyruvate + D-Glutamate (R01582, EC 2.6.1.21). Catalysed by D-alanine transaminase: KMZ68_22380.
  2-Phenylacetamide <=> Phenylacetic acid. 2-Phenylacetamide + H2O <=> Phenylacetic acid + Ammonia (R02540, EC 3.5.1.4). Catalysed by amidase: KMZ68_06555, KMZ68_08995, KMZ68_09380, KMZ68_09835, KMZ68_23965.
  2,5-Dihydroxybenzoate <=> Maleylpyruvate. 2,5-Dihydroxybenzoate + Oxygen <=> Maleylpyruvate (R02656, EC 1.13.11.4). Catalysed by gentisate 1,2-dioxygenase: gtdA (KMZ68_24850).
  3-Fumarylpyruvate <=> Fumarate + Pyruvate. 3-Fumarylpyruvate + H2O <=> Fumarate + Pyruvate (R01085, EC 3.7.1.20). Catalysed by fumarylpyruvate hydrolase: KMZ68_18735.
  L-Phenylalanine <=> 2-Phenylacetamide. L-Phenylalanine + Oxygen <=> 2-Phenylacetamide + CO2 (R00698, EC 1.11.1.21). Catalysed by catalase-peroxidase: katG (KMZ68_11180).
  Mandelonitrile <=> Prunasin. Prunasin + H2O <=> Mandelonitrile + D-Glucose (R02558, EC 3.2.1.21). Catalysed by beta-glucosidase: KMZ68_05755, KMZ68_08505.
  Prunasin <=> Amygdalin. Prunasin + D-Glucose <=> Amygdalin + H2O (R02985, EC 3.2.1.21). Catalysed by beta-glucosidase: KMZ68_05755, KMZ68_08505.
  Quercetin <=> Isoquercitrin. Isoquercitrin + H2O <=> Quercetin + beta-D-Glucose (R13065, EC 3.2.1.21). Catalysed by beta-glucosidase: KMZ68_05755, KMZ68_08505.
  4-Coumaryl alcohol <=> p-Hydroxyphenyl lignin (R04007, EC 1.11.1.21). Catalysed by catalase-peroxidase: katG.
  Coniferyl alcohol <=> Guaiacyl lignin (R02596, EC 1.11.1.21). Catalysed by catalase-peroxidase: katG.
  Sinapyl alcohol <=> Syringyl lignin (R03919, EC 1.11.1.21). Catalysed by catalase-peroxidase: katG.
  Itaconate <=> Itaconyl-CoA. ATP + Itaconate + CoA <=> ADP + Orthophosphate + Itaconyl-CoA (R02404, EC 6.2.1.5). Catalysed by succinyl-CoA synthetase alpha subunit: sucD; succinyl-CoA synthetase beta subunit: sucC.
  Itaconate <=> Itaconyl-CoA. Succinyl-CoA + Itaconate <=> Succinate + Itaconyl-CoA (R02407, EC 2.8.3.-). Catalysed by itaconate CoA-transferase: KMZ68_01075.
  GTP <=> GMP. GTP + H2O <=> GMP + Diphosphate (R00426, EC 3.6.1.9). Catalysed by nucleoside triphosphate diphosphatase: mazG.
  GDP <=> GTP. GTP + Pyruvate <=> GDP + Phosphoenolpyruvate (R00430, EC 2.7.1.40). Catalysed by pyruvate kinase: pyk.
  Guanine <=> GMP. GMP + Diphosphate <=> Guanine + 5-Phospho-alpha-D-ribose 1-diphosphate (R01229, EC 2.4.2.22). Catalysed by xanthine phosphoribosyltransferase: gpt (KMZ68_17315).
  Xanthine <=> Xanthosine 5'-phosphate. Xanthosine 5'-phosphate + Diphosphate <=> Xanthine + 5-Phospho-alpha-D-ribose 1-diphosphate (R02142, EC 2.4.2.22). Catalysed by xanthine phosphoribosyltransferase: gpt.
  Xanthosine 5'-phosphate <=> Xanthosine. Xanthosine 5'-phosphate + H2O <=> Xanthosine + Orthophosphate (R02719, EC 3.1.3.5). Catalysed by 5'/3'-nucleotidase: surE.
  dGTP <=> dGMP. dGTP + H2O <=> dGMP + Diphosphate (R01855, EC 3.6.1.-). Catalysed by XTP/dITP diphosphohydrolase: rdgB (KMZ68_00800).
  dGTP <=> Deoxyguanosine. dGTP + H2O <=> Deoxyguanosine + Triphosphate (R01856, EC 3.1.5.1). Catalysed by dGTPase: KMZ68_14565.
  Deoxyguanosine <=> dGMP. dGMP + H2O <=> Deoxyguanosine + Orthophosphate (R01968, EC 3.1.3.5). Catalysed by 5'/3'-nucleotidase: surE.
  Tetrahydrofolate <=> 10-Formyltetrahydrofolate. 10-Formyltetrahydrofolate + H2O <=> Formate + Tetrahydrofolate (R00944, EC 3.5.1.10). Catalysed by formyltetrahydrofolate deformylase: purU (KMZ68_18825).
  L-Methionine <=> Methanethiol. O-Acetyl-L-homoserine + Methanethiol <=> L-Methionine + Acetate (R00651, EC 2.5.1.49). Catalysed by O-acetylhomoserine (thiol)-lyase: KMZ68_07000, KMZ68_15275.
  Thiosulfate <=> Sulfite. Thiosulfate + Cyanide ion <=> Sulfite + Thiocyanate (R01931, EC 2.8.1.1). Catalysed by thiosulfate/3-mercaptopyruvate sulfurtransferase: sseA, KMZ68_17895.
  Adenosine <=> Adenine. Adenosine + Orthophosphate <=> Adenine + alpha-D-Ribose 1-phosphate (R01561, EC 2.4.2.1). Catalysed by purine-nucleoside/S-methyl-5'-thioadenosine phosphorylase / adenosine deaminase: pgeF.
  AMP <=> Adenine. AMP + Diphosphate <=> Adenine + 5-Phospho-alpha-D-ribose 1-diphosphate (R00190, EC 2.4.2.7). Catalysed by adenine phosphoribosyltransferase: KMZ68_07630.
  ATP <=> AMP. ATP + H2O <=> AMP + Diphosphate (R00087, EC 3.6.1.9). Catalysed by nucleoside triphosphate diphosphatase: mazG.
  3',5'-Cyclic AMP <=> AMP. 3',5'-Cyclic AMP + H2O <=> AMP (R00191, EC 3.1.4.53). Catalysed by 3',5'-cyclic-AMP phosphodiesterase: KMZ68_13010.
  dATP <=> dADP. dATP + Pyruvate <=> dADP + Phosphoenolpyruvate (R01138, EC 2.7.1.40). Catalysed by pyruvate kinase: pyk.
  dADP <=> dAMP. ATP + dAMP <=> ADP + dADP (R01547, EC 2.7.4.3). Catalysed by adenylate kinase: KMZ68_16570.
  dAMP <=> Deoxyadenosine. dAMP + H2O <=> Deoxyadenosine + Orthophosphate (R02088, EC 3.1.3.5). Catalysed by 5'/3'-nucleotidase: surE.
  1-(5'-Phosphoribosyl)-5-amino-4-imidazolecarboxamide <=> 5-Amino-4-imidazolecarboxyamide. 1-(5'-Phosphoribosyl)-5-amino-4-imidazolecarboxamide + Diphosphate <=> 5-Amino-4-imidazolecarboxyamide + 5-Phospho-alpha-D-ribose 1-diphosphate (R04378, EC 2.4.2.7). Catalysed by adenine phosphoribosyltransferase: KMZ68_07630.
  Dimethylallyl diphosphate <=> tRNA containing 6-isopentenyladenosine. Dimethylallyl diphosphate + tRNA adenine <=> Diphosphate + tRNA containing 6-isopentenyladenosine (R01122, EC 2.5.1.75). Catalysed by tRNA dimethylallyltransferase: miaA (KMZ68_20620).
  3-Methyl-2-oxobutanoic acid <=> [Dihydrolipoyllysine-residue (2-methylpropanoyl)transferase] S-(2-methylpropanoyl)dihydrolipoyllysine. 3-Methyl-2-oxobutanoic acid + Enzyme N6-(lipoyl)lysine <=> [Dihydrolipoyllysine-residue (2-methylpropanoyl)transferase] S-(2-methylpropanoyl)dihydrolipoyllysine + CO2 (R01701, EC 1.2.4.4). Catalysed by 2-oxoisovalerate dehydrogenase E1 component subunit alpha: pdhA.
  2-Oxobutanoate <=> 2-(alpha-Hydroxypropyl)thiamine diphosphate. 2-Oxobutanoate + Thiamin diphosphate <=> 2-(alpha-Hydroxypropyl)thiamine diphosphate + CO2 (R10996, EC 1.2.4.4). Catalysed by 2-oxoisovalerate dehydrogenase E1 component subunit alpha: pdhA.
  2-(alpha-Hydroxypropyl)thiamine diphosphate <=> Enzyme N6-(S-propyldihydrolipoyl)lysine. 2-(alpha-Hydroxypropyl)thiamine diphosphate + Enzyme N6-(lipoyl)lysine <=> Enzyme N6-(S-propyldihydrolipoyl)lysine + Thiamin diphosphate (R10997, EC 1.2.4.4). Catalysed by 2-oxoisovalerate dehydrogenase E1 component subunit alpha: pdhA.
  (S)-3-Methyl-2-oxopentanoic acid <=> [Dihydrolipoyllysine-residue (2-methylpropanoyl)transferase] S-(2-methylbutanoyl)dihydrolipoyllysine. (S)-3-Methyl-2-oxopentanoic acid + Enzyme N6-(lipoyl)lysine <=> [Dihydrolipoyllysine-residue (2-methylpropanoyl)transferase] S-(2-methylbutanoyl)dihydrolipoyllysine + CO2 (R04225, EC 1.2.4.4). Catalysed by 2-oxoisovalerate dehydrogenase E1 component subunit alpha: pdhA.
  (S)-2-Methylbutanoyl-CoA <=> [Dihydrolipoyllysine-residue (2-methylpropanoyl)transferase] S-(2-methylbutanoyl)dihydrolipoyllysine. (S)-2-Methylbutanoyl-CoA + Enzyme N6-(dihydrolipoyl)lysine <=> CoA + [Dihydrolipoyllysine-residue (2-methylpropanoyl)transferase] S-(2-methylbutanoyl)dihydrolipoyllysine (R03174, EC 2.3.1.168). Catalysed by 2-oxoisovalerate dehydrogenase E2 component (dihydrolipoyl transacylase): KMZ68_25875.
  D-Fructose 1-phosphate <=> Glycerone phosphate. D-Fructose 1-phosphate <=> Glycerone phosphate + D-Glyceraldehyde (R02568, EC 4.1.2.13). Catalysed by fructose-bisphosphate aldolase, class I: KMZ68_23010; fructose-bisphosphate aldolase, class II: fba.
  beta-D-Glucose <=> beta-D-Glucose 6-phosphate. ATP + beta-D-Glucose <=> ADP + beta-D-Glucose 6-phosphate (R01600, EC 2.7.1.2). Catalysed by glucokinase: glk.
  CTP <=> CMP. CTP + H2O <=> CMP + Diphosphate (R00515, EC 3.6.1.9, 3.6.1.-). Catalysed by nucleoside triphosphate diphosphatase: mazG; nucleoside triphosphate pyrophosphatase: KMZ68_00950.
  CMP <=> Cytidine. CMP + H2O <=> Cytidine + Orthophosphate (R00511, EC 3.1.3.5). Catalysed by 5'/3'-nucleotidase: surE.
  CDP <=> CMP. ATP + CMP <=> ADP + CDP (R00512, EC 2.7.4.25). Catalysed by CMP/dCMP kinase: cmk (KMZ68_00440).
  dCTP <=> dUTP. dCTP + H2O <=> dUTP + Ammonia (R02325, EC 3.5.4.13). Catalysed by dCTP deaminase: KMZ68_03595.
  dUDP <=> dUMP. ATP + dUMP <=> ADP + dUDP (R02098, EC 2.7.4.9). Catalysed by dTMP kinase: tmk.
  D-Lysine <=> 6-Amino-2-oxohexanoate. D-Lysine + 2-Oxo acid <=> 6-Amino-2-oxohexanoate + D-Amino acid (R02851, EC 2.6.1.21). Catalysed by D-alanine transaminase: KMZ68_22380.
  N-Acetyl-D-glucosamine <=> N-Acetyl-alpha-D-glucosamine 1-phosphate. N-Acetyl-D-glucosamine + ATP <=> N-Acetyl-alpha-D-glucosamine 1-phosphate + ADP (R08968, EC 2.7.1.162, 2.7.1.-). Catalysed by N-acetylmuramate 1-kinase: tsaE.
  Chitobiose <=> N-Acetyl-D-glucosamine. Chitobiose + H2O <=> 2 N-Acetyl-D-glucosamine (R00022, EC 3.2.1.52). Catalysed by beta-N-acetylhexosaminidase: nagZ (KMZ68_14550).
  Uroporphyrinogen I <=> Coproporphyrinogen I. Uroporphyrinogen I <=> Coproporphyrinogen I + 4 CO2 (R04972, EC 4.1.1.37). Catalysed by uroporphyrinogen decarboxylase: hemE.
  alpha-D-Ribose 1-phosphate <=> D-Ribose 5-phosphate (R01057, EC 5.4.2.2). Catalysed by phosphoglucomutase: pgm; phosphomannomutase / phosphoglucomutase: KMZ68_24425.
  UMP <=> UTP. UTP + H2O <=> UMP + Diphosphate (R00662, EC 3.6.1.9, 3.6.1.-). Catalysed by nucleoside triphosphate diphosphatase: mazG; nucleoside triphosphate pyrophosphatase: KMZ68_00950.
  UMP <=> Uridine. UMP + H2O <=> Uridine + Orthophosphate (R00963, EC 3.1.3.5). Catalysed by 5'/3'-nucleotidase: surE.
  Thiamin diphosphate <=> Thiamin triphosphate. Thiamin diphosphate + ADP <=> Thiamin triphosphate + AMP (R11319, EC 2.7.4.3). Catalysed by adenylate kinase: KMZ68_16570.
  Menaquinone <=> Menaquinol. Menaquinone + H+ + NADH <=> Menaquinol + NAD+ (R02964, EC 1.6.5.2). Catalysed by NAD(P)H dehydrogenase (quinone): wrbA (KMZ68_22290).
  3,4-Dihydroxybenzoate <=> 4-Carboxy-2-hydroxymuconate semialdehyde. 3,4-Dihydroxybenzoate + Oxygen <=> 4-Carboxy-2-hydroxymuconate semialdehyde (R01632, EC 1.13.11.8). Catalysed by protocatechuate 4,5-dioxygenase, alpha chain: KMZ68_25395, ligA (KMZ68_25435); protocatechuate 4,5-dioxygenase, beta chain: KMZ68_25430.
  4-Hydroxybenzoate <=> 3,4-Dihydroxybenzoate. 4-Hydroxybenzoate + Oxygen + NADPH + H+ <=> 3,4-Dihydroxybenzoate + NADP+ + H2O (R01298, EC 1.14.13.2). Catalysed by p-hydroxybenzoate 3-monooxygenase: pobA (KMZ68_23785), pobA (KMZ68_25400).
  2-Polyprenyl-6-methoxy-1,4-benzoquinone <=> 2-Polyprenyl-3-methyl-6-methoxy-1,4-benzoquinone. 2-Polyprenyl-6-methoxy-1,4-benzoquinone + S-Adenosyl-L-methionine <=> 2-Polyprenyl-3-methyl-6-methoxy-1,4-benzoquinone + S-Adenosyl-L-homocysteine (R08774). Catalysed by demethylmenaquinone methyltransferase / 2-methoxy-6-polyprenyl-1,4-benzoquinol methylase: ubiE.
  Links Ubiquinol and Ubiquinone. 2 Ubiquinol + Oxygen + 4 H+ <=> 2 Ubiquinone + 2 H2O + 4 H+ (R11325, EC 7.1.1.7). Catalysed by cytochrome bd ubiquinol oxidase subunit II: cydB (KMZ68_03190).
  UDP-N-acetylmuramoyl-L-alanyl-D-glutamyl-6-carboxy-L-lysyl-D-alanyl-D-alanine <=> Undecaprenyl-diphospho-N-acetylmuramoyl-L-alanyl-D-glutamyl-meso-2,6-diaminopimeloyl-D-alanyl-D-alanine. UDP-N-acetylmuramoyl-L-alanyl-D-glutamyl-6-carboxy-L-lysyl-D-alanyl-D-alanine + di-trans,poly-cis-Undecaprenyl phosphate <=> UMP + Undecaprenyl-diphospho-N-acetylmuramoyl-L-alanyl-D-glutamyl-meso-2,6-diaminopimeloyl-D-alanyl-D-alanine (R05630, EC 2.7.8.13). Catalysed by phospho-N-acetylmuramoyl-pentapeptide-transferase: mraY (KMZ68_20960).
  Undecaprenyl-diphospho-N-acetylmuramoyl-L-alanyl-D-glutamyl-meso-2,6-diaminopimeloyl-D-alanyl-D-alanine <=> Undecaprenyl-diphospho-N-acetylmuramoyl-(N-acetylglucosamine)-L-alanyl-D-glutamyl-meso-2,6-diaminopimeloyl-D-alanyl-D-alanine. Undecaprenyl-diphospho-N-acetylmuramoyl-L-alanyl-D-glutamyl-meso-2,6-diaminopimeloyl-D-alanyl-D-alanine + UDP-N-acetyl-alpha-D-glucosamine <=> Undecaprenyl-diphospho-N-acetylmuramoyl-(N-acetylglucosamine)-L-alanyl-D-glutamyl-meso-2,6-diaminopimeloyl-D-alanyl-D-alanine + UDP (R05032, EC 2.4.1.227). Catalysed by UDP-N-acetylglucosamine--N-acetylmuramyl-(pentapeptide) pyrophosphoryl-undecaprenol N-acetylglucosamine transferase: murG (KMZ68_20945).
  UDP-glucose <=> D-Glucose 1-phosphate. UDP-glucose + H2O <=> UMP + D-Glucose 1-phosphate (R00287, EC 3.6.1.9). Catalysed by nucleoside triphosphate diphosphatase: mazG.
  alpha,alpha'-Trehalose 6-phosphate <=> alpha,alpha-Trehalose. alpha,alpha'-Trehalose 6-phosphate + H2O <=> alpha,alpha-Trehalose + Orthophosphate (R02778, EC 3.1.3.12). Catalysed by trehalose 6-phosphate phosphatase: otsB (KMZ68_02495).
  Cellobiose <=> D-Glucose. Cellobiose + H2O <=> 2 D-Glucose (R00306, EC 3.2.1.21). Catalysed by beta-glucosidase: KMZ68_05755, KMZ68_08505.
  Cellodextrin <=> Cellobiose. Cellodextrin + (n-2) H2O <=> (n-2) D-Glucose + Cellobiose (R02887, EC 3.2.1.21). Catalysed by beta-glucosidase: KMZ68_05755, KMZ68_08505.
  beta-D-Glucoside <=> D-Glucose. beta-D-Glucoside + H2O <=> D-Glucose + ROH (R03527, EC 3.2.1.21). Catalysed by beta-glucosidase: KMZ68_05755, KMZ68_08505.
  D-Glucuronolactone <=> D-Glucarate. D-Glucuronolactone + NAD+ + 2 H2O <=> D-Glucarate + NADH + H+ (R02957, EC 1.2.1.3). Catalysed by aldehyde dehydrogenase (NAD+): KMZ68_09055.
  O-Succinyl-L-homoserine <=> L-Homocysteine. O-Succinyl-L-homoserine + Hydrogen sulfide <=> L-Homocysteine + Succinate (R01288, EC 2.5.1.-). Catalysed by O-succinylhomoserine sulfhydrylase: KMZ68_03590.
  Indole-3-acetaldehyde <=> Indole-3-acetate. Indole-3-acetaldehyde + NAD+ + H2O <=> Indole-3-acetate + NADH + H+ (R02678, EC 1.2.1.3). Catalysed by aldehyde dehydrogenase (NAD+): KMZ68_09055.
  (Indol-3-yl)acetamide <=> Indole-3-acetate. (Indol-3-yl)acetamide + H2O <=> Indole-3-acetate + Ammonia (R03096, EC 3.5.1.4). Catalysed by amidase: KMZ68_06555, KMZ68_08995, KMZ68_09380, KMZ68_09835, KMZ68_23965.
  (Indol-3-yl)acetamide <=> 3-Indoleacetonitrile. (Indol-3-yl)acetamide <=> 3-Indoleacetonitrile + H2O (R04020, EC 4.2.1.84). Catalysed by nitrile hydratase subunit alpha: nthA (KMZ68_13660); nitrile hydratase subunit beta: nthB (KMZ68_13655).
  Phenylacetyl-CoA <=> Phenylacetic acid. Phenylacetyl-CoA + H2O <=> Phenylacetic acid + CoA (R09840, EC 3.1.2.-). Catalysed by acyl-CoA thioesterase: paaI (KMZ68_09335), paaI (KMZ68_19745).
  3-Oxoadipate <=> 2-Maleylacetate. 3-Oxoadipate + NAD+ <=> 2-Maleylacetate + NADH + H+ (R02988, EC 1.3.1.32). Catalysed by maleylacetate reductase: KMZ68_02990.
  3-Oxoadipate <=> 2-Maleylacetate. 3-Oxoadipate + NADP+ <=> 2-Maleylacetate + NADPH + H+ (R02989, EC 1.3.1.32). Catalysed by maleylacetate reductase: KMZ68_02990.
  L-Formylkynurenine <=> Formylanthranilate. L-Formylkynurenine + H2O <=> Formylanthranilate + L-Alanine (R03936, EC 3.7.1.3). Catalysed by kynureninase: kynU.
  Formylanthranilate <=> Anthranilate. Formylanthranilate + H2O <=> Formate + Anthranilate (R00988, EC 3.5.1.9). Catalysed by arylformamidase: KMZ68_09385; arylformamidase: kynB.
  Anthranilate <=> L-Kynurenine. L-Kynurenine + H2O <=> Anthranilate + L-Alanine (R00987, EC 3.7.1.3). Catalysed by kynureninase: kynU.
  3-Hydroxyanthranilate <=> Cinnavalininate. 2 3-Hydroxyanthranilate + 4 Oxygen <=> Cinnavalininate + 2 Superoxide + 2 Hydrogen peroxide + 2 H+ (R02670, EC 1.11.1.21). Catalysed by catalase-peroxidase: katG.
  Nicotinate D-ribonucleotide <=> Nicotinate. Nicotinate D-ribonucleotide + Diphosphate + ADP + Orthophosphate <=> Nicotinate + 5-Phospho-alpha-D-ribose 1-diphosphate + ATP + H2O + H+ (R01724, EC 6.3.4.21). Catalysed by nicotinate phosphoribosyltransferase: KMZ68_10570.
  Nicotinate <=> Nicotinamide. Nicotinamide + H2O <=> Nicotinate + Ammonia (R01268, EC 3.5.1.19). Catalysed by nicotinamidase/pyrazinamidase: pncA (KMZ68_10555).
  Nicotinate D-ribonucleotide <=> Deamino-NAD+. Deamino-NAD+ + H2O <=> AMP + Nicotinate D-ribonucleotide (R03004, EC 3.6.1.22, 3.6.1.9). Catalysed by NAD+ diphosphatase: nudC (KMZ68_24410); nucleoside triphosphate diphosphatase: mazG.
  Nicotinate D-ribonucleotide <=> Nicotinate D-ribonucleoside. Nicotinate D-ribonucleotide + H2O <=> Nicotinate D-ribonucleoside + Orthophosphate (R03346, EC 3.1.3.5). Catalysed by 5'/3'-nucleotidase: surE.
  NAD+ <=> NADP+. NADPH + NAD+ + H+ <=> NADP+ + NADH + H+ (R13176, EC 7.1.1.1). Catalysed by proton-translocating NAD(P)+ transhydrogenase subunit beta: KMZ68_05135.
  dGDP <=> dGTP. dGTP + Pyruvate <=> dGDP + Phosphoenolpyruvate (R01858, EC 2.7.1.40). Catalysed by pyruvate kinase: pyk.
  dGDP <=> dGMP. ATP + dGMP <=> ADP + dGDP (R02090, EC 2.7.4.8). Catalysed by guanylate kinase: gmk.
  dCDP <=> dCMP. ATP + dCMP <=> ADP + dCDP (R01665, EC 2.7.4.25). Catalysed by CMP/dCMP kinase: cmk.
  Links Enzyme N6-(lipoyl)lysine + 4-Methyl-2-oxopentanoate and [Dihydrolipoyllysine-residue (2-methylpropanoyl)transferase] S-(3-methylbutanoyl)dihydrolipoyllysine. 4-Methyl-2-oxopentanoate + Enzyme N6-(lipoyl)lysine <=> [Dihydrolipoyllysine-residue (2-methylpropanoyl)transferase] S-(3-methylbutanoyl)dihydrolipoyllysine + CO2 (R01702, EC 1.2.4.4). Catalysed by 2-oxoisovalerate dehydrogenase E1 component subunit alpha: pdhA.
  L-Alanine <=> Pyruvate. L-Alanine + NAD+ + H2O <=> Pyruvate + Ammonia + NADH + H+ (R00396, EC 1.4.1.1). Catalysed by alanine dehydrogenase: ald (KMZ68_10400), ald (KMZ68_22520).
  L-Alanine <=> D-Alanine (R00401, EC 5.1.1.1). Catalysed by alanine racemase: alr (KMZ68_11915).
  Formate <=> CO2. Formate + NAD+ <=> H+ + CO2 + NADH (R00519, EC 1.17.1.9). Catalysed by formate dehydrogenase major subunit: fdhF (KMZ68_06295), KMZ68_22870; formate dehydrogenase iron-sulfur subunit: fdh3B (KMZ68_22875); formate dehydrogenase subunit gamma: KMZ68_22880; formate dehydrogenase beta subunit: KMZ68_06290.
  Formyl-CoA <=> Oxalyl-CoA. Oxalyl-CoA <=> Formyl-CoA + CO2 (R01908, EC 4.1.1.8). Catalysed by oxalyl-CoA decarboxylase: oxc (KMZ68_10320).
  Formyl-CoA + Oxalate <=> Oxalyl-CoA + Formate. Formyl-CoA + Oxalate <=> Formate + Oxalyl-CoA (R07290, EC 2.8.3.16). Catalysed by formyl-CoA transferase: frc (KMZ68_10315).
  4-Guanidinobutanamide <=> 4-Guanidinobutanoate. 4-Guanidinobutanamide + H2O <=> 4-Guanidinobutanoate + Ammonia (R03180, EC 3.5.1.4). Catalysed by amidase: KMZ68_06555, KMZ68_08995, KMZ68_09380, KMZ68_09835, KMZ68_23965.
  D-Arginine <=> 5-Guanidino-2-oxopentanoate. D-Arginine + 2-Oxo acid <=> 5-Guanidino-2-oxopentanoate + D-Amino acid (R02924, EC 2.6.1.21). Catalysed by D-alanine transaminase: KMZ68_22380.
  Indole <=> L-Tryptophan. L-Serine + Indole <=> L-Tryptophan + H2O (R00674, EC 4.2.1.20). Catalysed by tryptophan synthase alpha chain: trpA; tryptophan synthase beta chain: trpB.
  Pyridoxal phosphate <=> Pyridoxamine phosphate. Pyridoxamine phosphate + H2O + Oxygen <=> Pyridoxal phosphate + Ammonia + Hydrogen peroxide (R00277, EC 1.4.3.5). Catalysed by pyridoxamine 5'-phosphate oxidase: pdxH.
  D-Gluconic acid <=> 6-Phospho-D-gluconate. ATP + D-Gluconic acid <=> ADP + 6-Phospho-D-gluconate (R01737, EC 2.7.1.12). Catalysed by gluconokinase: KMZ68_06445.
  O-Phospho-L-serine <=> L-Cysteine. O-Phospho-L-serine + Hydrogen sulfide <=> L-Cysteine + Orthophosphate (R07274, EC 2.5.1.47). Catalysed by cysteine synthase: cysK, KMZ68_13475.
  Tryptamine <=> Indole-3-acetaldehyde. Tryptamine + H2O + Oxygen <=> Indole-3-acetaldehyde + Ammonia + Hydrogen peroxide (R02173, EC 1.4.3.4). Catalysed by monoamine oxidase: KMZ68_01445.
  dTTP <=> dTMP. dTTP + H2O <=> dTMP + Diphosphate (R11323, EC 3.6.1.9, 3.6.1.-). Catalysed by nucleoside triphosphate diphosphatase: mazG; nucleoside triphosphate pyrophosphatase: KMZ68_00950.
  Thymidine <=> dTMP. dTMP + H2O <=> Thymidine + Orthophosphate (R01569, EC 3.1.3.5). Catalysed by 5'/3'-nucleotidase: surE.
  Pimeloyl-CoA <=> 6-Carboxyhex-2-enoyl-CoA. Pimeloyl-CoA + NAD+ <=> 6-Carboxyhex-2-enoyl-CoA + NADH + H+ (R05311, EC 1.3.1.62). Catalysed by pimeloyl-CoA dehydrogenase large subunit: pimC (KMZ68_23665); pimeloyl-CoA dehydrogenase small subunit: pimD (KMZ68_23660).
  Biotin <=> Biotinyl-5'-AMP. ATP + Biotin <=> Diphosphate + Biotinyl-5'-AMP (R01074, EC 6.3.4.15). Catalysed by BirA family transcriptional regulator, biotin operon repressor / biotin---[acetyl-CoA-carboxylase] ligase: KMZ68_14985.

Name of this pathway: Metabolic pathways - Bradyrhizobium sediminis
KEGG pathway bsei01100
